Sulfur cycle - Campylobacter concisus 13826
KEGG pathway cco01320
Organism: Campylobacter concisus 13826 (Prokaryotes > Bacteria > Campylobacterota > Campylobacter)
The steps and any description are KEGG's general ones. This genome's genes are matched to them by orthology.
Class: Pathway map

Reactions
Sulfate => Adenylyl sulfate. ATP + Sulfate <=> Diphosphate + Adenylyl sulfate (R00529, EC 2.7.7.4). Catalysed by sulfate adenylyltransferase: sat (CCC13826_1465).
Sulfite => Hydrogen sulfide. Hydrogen sulfide + 3 NADP+ + 3 H2O <=> Sulfite + 3 NADPH + 3 H+ (R00858, EC 1.8.1.2). Catalysed by sulfite reductase (NADPH) flavoprotein alpha-component: CCC13826_0298.
Hydrogen sulfide => L-Cysteine. O-Acetyl-L-serine + Hydrogen sulfide <=> L-Cysteine + Acetate (R00897, EC 2.5.1.47). Catalysed by cysteine synthase: cysK (CCC13826_0081).
Links Tetrathionate and Thiosulfate. Tetrathionate + 2 e- <=> 2 Thiosulfate (R10150). Catalysed by tetrathionate reductase subunit A: ttrD (CCC13826_2089); tetrathionate reductase subunit B: ttrE (CCC13826_2088).

Modules complete in this genome
Cysteine biosynthesis, serine => cysteine (M00021)
